# Cardiolipin Biosynthesis CL(18:4(6Z,9Z,12Z,15Z)/18:2(9Z,12Z)/20:5(5Z,8Z,11Z,14Z,17Z)/20:4(5Z,8Z,11Z,14Z)) (SMP0660559)

Organism: Rattus norvegicus
Category: Metabolite Pathway / Metabolic

## Summary
Cardiolipin (CL) is an important component of the inner mitochondrial membrane where it constitutes about 20% of the total lipid composition. It is essential for the optimal function of numerous enzymes that are involved in mitochondrial energy metabolism (Wikipedia). Cardiolipin biosynthesis occurs mainly in the mitochondria, but there also exists an alternative synthesis route for CDP-diacylglycerol that takes place in the endoplasmic reticulum. This second route may supplement this pathway. All membrane-localized enzymes are coloured dark green in the image. First, dihydroxyacetone phosphate (or glycerone phosphate) from glycolysis is used by the cytosolic enzyme glycerol-3-phosphate dehydrogenase [NAD(+)] to synthesize sn-glycerol 3-phosphate. Second, the mitochondrial outer membrane enzyme glycerol-3-phosphate acyltransferase esterifies an acyl-group to the sn-1 position of sn-glycerol 3-phosphate to form 1-acyl-sn-glycerol 3-phosphate (lysophosphatidic acid or LPA). Third, the enzyme 1-acyl-sn-glycerol-3-phosphate acyltransferase converts LPA into phosphatidic acid (PA or 1,2-diacyl-sn-glycerol 3-phosphate) by esterifying an acyl-group to the sn-2 position of the glycerol backbone. PA is then transferred to the inner mitochondrial membrane to continue cardiolipin synthesis. Fourth, magnesium-dependent phosphatidate cytidylyltransferase catalyzes the conversion of PA into CDP-diacylglycerol. Fifth, CDP-diacylglycerol--glycerol-3-phosphate 3-phosphatidyltransferase synthesizes phosphatidylglycerophosphate (PGP). Sixth, phosphatidylglycerophosphatase and protein-tyrosine phosphatase dephosphorylates PGP to form phosphatidylglycerol (PG). Last, cardiolipin synthase catalyzes the synthesis of cardiolipin by transferring a phosphatidyl group from a second CDP-diacylglycerol to PG. It requires a divalent metal cation cofactor.

## References
PMID 15057822, PMID 22673903, PMID 15489334, PMID 15632090